AGORA2 Vibrio furnissii NCTC 11218: Arginine and proline metabolism
Organism: Vibrio furnissii NCTC 11218
35 reactions and 49 genes.

- 1-Pyrroline-4-hydroxy-2-carboxylate + H2O + H+ <-> 2,5-Dioxopentanoate + Ammonium in the cytosol. 1-Pyrroline-4-hydroxy-2-carboxylate aminohydrolase (decyclizing) (EC 3.5.4.22), encoded by g.3645.peg.169. MetaNetX MNXR93752.
- 5-Deoxyadenosine + H2O -> 5-deoxyribose + Adenine in the cytosol. 5-deoxyadenosine nuclosidase, no gene assigned.
- N(2)-acetyl-L-ornithine + 2-Oxoglutarate <-> 2-acetamido-5-oxopentanoate + L-glutamate in the cytosol. acetylornithine transaminase (EC 2.6.1.11), encoded by 903510.3.peg.613. MetaNetX MNXR30610.
- ATP + L-glutamate -> ADP + L-Glutamate 5-phosphate in the cytosol. glutamate 5-kinase (EC 2.7.2.11), encoded by 903510.3.peg.1009. MetaNetX MNXR32778.
- L-Glutamate 5-phosphate + H+ + NADPH <-> L-Glutamate 5-semialdehyde + NADP+ + phosphate in the cytosol. Glutamate-5-semialdehyde dehydrogenase, reversible (EC 1.2.1.41), encoded by 903510.3.peg.1010. MetaNetX MNXR2454.
- N(2)-acetyl-L-ornithine + L-glutamate <-> N-acetyl-L-glutamate(2-) + Ornithine in the cytosol. ornithine transacetylase (EC 2.3.1.35), encoded by 903510.3.peg.2240 or 903510.3.peg.589. MetaNetX MNXR32051.
- N-acetyl-L-glutamate(2-) + ATP -> N-acetyl-L-gamma-glutamyl phosphate(3-) + ADP in the cytosol. acetylglutamate kinase (EC 2.7.2.8), encoded by 903510.3.peg.591. MetaNetX MNXR382.
- Ornithine + Succinate -> H2O + N2-Succinyl-L-ornithine in the cytosol. putative succinylornthine synthesis (hypothetical reaction), no gene assigned.
- 2-Oxoglutarate + N2-Succinyl-L-ornithine -> L-glutamate + N2-Succinyl-L-glutamate 5-semialdehyde in the cytosol. Succinylornithine transaminase (EC 2.6.1.81), encoded by g.3645.peg.4293 or g.3645.peg.3767. MetaNetX MNXR32423.
- H2O + NAD+ + N2-Succinyl-L-glutamate 5-semialdehyde -> 2 H+ + NADH + N2-Succinyl-L-glutamate in the cytosol. Succinylglutamic semialdehyde dehydrogenase (EC 1.2.1.71), encoded by g.3645.peg.3887 or g.3645.peg.4215. MetaNetX MNXR4831.
- H2O + N2-Succinyl-L-glutamate -> L-glutamate + Succinate in the cytosol. Succinylglutamate desuccinylase (EC 3.5.1.96), encoded by (g.3645.peg.3679 or g.3645.peg.1440) or (g.3645.peg.1440 or g.3645.peg.3679). MetaNetX MNXR32394.
- Ornithine -> Ammonium + L-proline in the cytosol. ornithine cyclodeaminase (EC 4.3.1.12), encoded by 903510.3.peg.4495. MetaNetX MNXR83536.
- NADP+ + L-proline <-> 1-Pyrroline-5-carboxylate + 2 H+ + NADPH in the cytosol. L-ProlineNADP+ 5-oxidoreductase (EC 1.5.1.2), encoded by 903510.3.peg.2959 or 903510.3.peg.4499. MetaNetX MNXR7299.
- NAD+ + L-proline -> 1-Pyrroline-5-carboxylate + 2 H+ + NADH in the cytosol. L-ProlineNAD+ 5-Oxidoreductase (EC 1.5.1.2, 1.5.99.8), encoded by g.3645.peg.3482 or g.3645.peg.2353. Rhea 14108; KEGG R01248; MetaNetX MNXR102303.
- FAD + L-proline -> 1-Pyrroline-5-carboxylate + FADH2 + H+ in the cytosol. Proline Dehydrogenase (EC 1.5.-.-, 1.5.99.8), encoded by g.3645.peg.3485. KEGG R10507; MetaNetX MNXR103187.
- Allophanate + H2O + 3 H+ -> 2 CO2 + 2 Ammonium in the cytosol. allophanate hydrolase (EC 3.5.1.54), encoded by g.3645.peg.3314 and g.3645.peg.3992. MetaNetX MNXR81667.
- L-arginine + H2O -> L-citrulline + Ammonium in the cytosol. Arginine deiminase (EC 3.5.3.6), encoded by g.3645.peg.4045 or g.3645.peg.4045. MetaNetX MNXR81722.
- L-arginine + H+ -> agmatinium(2+) + CO2 in the cytosol. arginine decarboxylase (EC 4.1.1.19), encoded by g.3645.peg.2820. MetaNetX MNXR778.
- agmatinium(2+) + H2O -> N-Carbamoylputrescine + Ammonium in the cytosol. Agmantine deiminase (EC 3.5.3.12), encoded by g.3645.peg.1911. MetaNetX MNXR81576.
- H2O + 2 H+ + N-Carbamoylputrescine -> CO2 + Ammonium + Putrescine in the cytosol. N-Carbamoylputrescine amidase (EC 3.5.1.53), no gene assigned. MetaNetX MNXR82011.
- agmatinium(2+) + H2O -> Putrescine + Urea in the cytosol. agmatinase (EC 3.5.3.11), encoded by g.3645.peg.2614. MetaNetX MNXR558.
- H2O + 2 H+ + Urea -> CO2 + 2 Ammonium in the cytosol. urease (EC 3.5.1.5), encoded by g.3645.peg.1795. MetaNetX MNXR84402.
- L-arginine + Succinyl-CoA -> CoA + H+ + N2-Succinyl-L-arginine in the cytosol. Arginine succinyltransferase (EC 2.3.1.109), encoded by g.3645.peg.4271 or g.3645.peg.3031. MetaNetX MNXR879.
- 2 H2O + 2 H+ + N2-Succinyl-L-arginine -> CO2 + 2 Ammonium + N2-Succinyl-L-ornithine in the cytosol. Succinylarginine dihydrolase (EC 2.6.1.69), encoded by g.3645.peg.3598 or g.3645.peg.4045. MetaNetX MNXR84149.
- ATP + CO2 + Ammonium <-> ADP + Carbamoyl phosphate + 2 H+ in the cytosol. Carbamate kinase (EC 2.7.2.2), encoded by g.3645.peg.4167. MetaNetX MNXR81878.
- N(2)-acetyl-L-ornithine + Carbamoyl phosphate -> N-Acetyl-L-citrulline + phosphate in the cytosol. N-acetylornithine carbamoyltransferase (EC 2.1.3.9), encoded by 903510.3.peg.532 or 903510.3.peg.719. MetaNetX MNXR8742.
- 2-Oxoglutarate + erythro-4-hydroxy-L-glutamate(1-) -> 4-hydroxy-2-oxoglutarate(2-) + L-glutamate in the cytosol. L-Erythro-4-Hydroxyglutamate:2-Oxoglutarate Aminotransferase (EC 2.6.1.1), encoded by g.3645.peg.831 or g.3645.peg.143 or g.3645.peg.4341 or g.3645.peg.555 or g.3645.peg.3784 or g.3645.peg.3300 or g.3645.peg.3908 or g.3645.peg.2138 or g.3645.peg.2397. MetaNetX MNXR33771.
- 4-hydroxy-2-oxoglutarate(2-) <-> glyoxylate + Pyruvate in the cytosol. 2-dehydro-3-deoxy-phosphogluconate aldolase (EC 4.1.2.14), encoded by ((g.3645.peg.3607 or g.3645.peg.1361 or g.3645.peg.3892) and (g.3645.peg.3607 or g.3645.peg.3892 or g.3645.peg.1361)) or (g.3645.peg.1361 or g.3645.peg.3892 or g.3645.peg.3607). MetaNetX MNXR1487.
- gamma-glutamyl-gamma-butyraldehyde + H2O + NADP+ <-> gamma-glutamyl-gamma aminobutyric acid + 2 H+ + NADPH in the cytosol. gamma-glutamyl-gamma aminobutyric acid dehydrogenase (EC 1.2.1.-), encoded by g.3645.peg.1443 or (g.3645.peg.317 or g.3645.peg.81). MetaNetX MNXR2598.
- gamma-glutamyl-gamma-butyraldehyde + H2O + NAD+ <-> gamma-glutamyl-gamma aminobutyric acid + 2 H+ + NADH in the cytosol. Gamma-glutamyl-gamma aminobutyric acid dehydrogenase, NAD (EC 1.2.1.-), encoded by g.3645.peg.1443 or (g.3645.peg.81 or g.3645.peg.317). MetaNetX MNXR85589.
- 5-Methylthioadenosine + H2O -> 5-Methylthio-D-ribose + Adenine in the cytosol. methylthioadenosine nucleosidase (EC 3.2.2.16), encoded by g.3645.peg.2291 and g.3645.peg.2291. MetaNetX MNXR3638.
- trans-4-hydroxy-L-proline + FAD <-> L-1-Pyrroline-3-hydroxy-5-carboxylate + FADH2 + H+ in the cytosol. Proline dehydrogenase (trans-4-Hydroxy-L-proline) (EC 1.5.99.8), encoded by g.3645.peg.3485. MetaNetX MNXR85051.
- Acetyl-CoA + Spermidine -> N(1)-acetylspermidinium(2+) + CoA + H+ in the cytosol. Spermidine acetyltransferase (EC 2.3.1.57), encoded by g.3645.peg.3469. MetaNetX MNXR104491.
- Acetyl-CoA + Spermidine -> CoA + H+ + N(8)-acetylspermidinium(2+) in the cytosol. Spermidine acetyltransferase (N8) (EC 2.3.1.57, 2.6.1.29), encoded by g.3645.peg.3469. MetaNetX MNXR104492.
- H2O + N-succinyl-L-citrulline -> L-citrulline + H+ + Succinate in the cytosol. N-succinyl-L-citrulline desuccinylase (spontaneous), no gene assigned.